One subsystem of Model Exported from COBRA Toolbox (emilpaulitz/PCM), a genome-scale metabolic model of an organism or community that the file does not name: 37 reactions and 15 genes.

- L-Threonine + 0.00838433 prot_G00812 -> 2-Oxobutanoate + Ammonia in the chloroplast. L-threonine ammonia-lyase (2-oxobutanoate-forming) (EC 4.3.1.19), encoded by ATTsu_0_3G18930.
- Nicotinamide adenine dinucleotide - reduced + 2 H+, proton + 2-Oxobutanoate + CO2, carbon dioxide + 1.34583 prot_Q9SA14 -> D-erythro-3-Methylmalate + Nicotinamide adenine dinucleotide in the chloroplast. (2R,3S)-3-methylmalate:NAD+ oxidoreductase (EC 1.1.1.85), encoded by At1g31180.
- D-erythro-3-Methylmalate + Nicotinamide adenine dinucleotide + 1.34583 prot_Q9SA14 -> Nicotinamide adenine dinucleotide - reduced + 2 H+, proton + 2-Oxobutanoate + CO2, carbon dioxide in the chloroplast. (2R,3S)-3-methylmalate:NAD+ oxidoreductase (reversible) (EC 1.1.1.85), encoded by At1g31180.
- Pyruvate + ThPP, Thiamine pyrophosphate + H+, proton + 0.0345382 prot_G00942 -> 2-(alpha-Hydroxyethyl)thiamine diphosphate + CO2, carbon dioxide in the chloroplast. AL synthase (EC 2.2.1.6, 1.2.4.1), encoded by ATTsu_0_3G44400.
- Nicotinamide adenine dinucleotide - reduced + 2 H+, proton + 2-Oxobutanoate + CO2, carbon dioxide + 1.33122 prot_P93832 -> D-erythro-3-Methylmalate + Nicotinamide adenine dinucleotide in the chloroplast. (2R,3S)-3-methylmalate:NAD+ oxidoreductase (EC 1.1.1.85), encoded by At1g80560.
- D-erythro-3-Methylmalate + Nicotinamide adenine dinucleotide + 1.33122 prot_P93832 -> Nicotinamide adenine dinucleotide - reduced + 2 H+, proton + 2-Oxobutanoate + CO2, carbon dioxide in the chloroplast. (2R,3S)-3-methylmalate:NAD+ oxidoreductase (reversible) (EC 1.1.1.85), encoded by At1g80560.
- Nicotinamide adenine dinucleotide - reduced + 2 H+, proton + 2-Oxobutanoate + CO2, carbon dioxide + 1.35549 prot_Q9FMT1 -> D-erythro-3-Methylmalate + Nicotinamide adenine dinucleotide in the chloroplast. (2R,3S)-3-methylmalate:NAD+ oxidoreductase (EC 1.1.1.85), encoded by At5g14200.
- D-erythro-3-Methylmalate + Nicotinamide adenine dinucleotide + 1.35549 prot_Q9FMT1 -> Nicotinamide adenine dinucleotide - reduced + 2 H+, proton + 2-Oxobutanoate + CO2, carbon dioxide in the chloroplast. (2R,3S)-3-methylmalate:NAD+ oxidoreductase (reversible) (EC 1.1.1.85), encoded by At5g14200.
- alpha-Ketoglutarate, 2-Oxoglutarate + H+, proton + L-Isoleucine + 0.0598643 prot_G00863 -> Glutamate + (S)-3-Methyl-2-oxopentanoic acid in the chloroplast. L-Isoleucine:2-oxoglutarate aminotransferase (EC 2.6.1.42), encoded by ATTsu_0_3G45470.
- Glutamate + 4-Methyl-2-oxopentanoate + 0.148806 prot_G00863 -> alpha-Ketoglutarate, 2-Oxoglutarate + L-Leucine in the chloroplast. L-Leucine:2-oxoglutarate aminotransferase (reversible) (EC 2.6.1.42), encoded by ATTsu_0_3G45470.
- alpha-Ketoglutarate, 2-Oxoglutarate + L-Leucine + 0.0860859 prot_G00863 -> Glutamate + 4-Methyl-2-oxopentanoate in the chloroplast. L-Leucine:2-oxoglutarate aminotransferase (EC 2.6.1.42), encoded by ATTsu_0_3G45470.
- Glutamate + 3-Methyl-2-oxobutanoate + 0.0598643 prot_G00863 -> alpha-Ketoglutarate, 2-Oxoglutarate + L-Valine in the chloroplast. L-Valine:2-oxoglutarate aminotransferase (reversible) (EC 2.6.1.42), encoded by ATTsu_0_3G45470.
- alpha-Ketoglutarate, 2-Oxoglutarate + L-Valine + 0.0846861 prot_G00863 -> Glutamate + 3-Methyl-2-oxobutanoate in the chloroplast. L-Valine:2-oxoglutarate aminotransferase (EC 2.6.1.42), encoded by ATTsu_0_3G45470.
- Glutamate + (S)-3-Methyl-2-oxopentanoic acid + 0.0598643 prot_G00863 -> alpha-Ketoglutarate, 2-Oxoglutarate + H+, proton + L-Isoleucine in the chloroplast. L-Isoleucine:2-oxoglutarate aminotransferase (reversible) (EC 2.6.1.42), encoded by ATTsu_0_3G45470.
- 2 H+, proton + alpha-Isopropylmalate + 7.76034e-05 prot_G00541 + 0.000159793 prot_G01202 -> H2O, water + 2-Isopropylmaleate in the chloroplast. 2-Isopropylmalate hydro-lyase (EC 4.2.1.33), encoded by ATTsu_0_2G42260 and ATTsu_0_4G20580.
- H2O, water + [FA0705] CoA 2:0 [Acetyl coenzyme A] + 3-Methyl-2-oxobutanoate + 0.0353488 prot_G00113 -> H+, proton + alpha-Isopropylmalate + Coenzyme A in the chloroplast. acetyl-CoA:3-methyl-2-oxobutanoate C-acetyltransferase (thioester-hydrolysing, carboxymethyl-forming); (EC 2.3.3.13), encoded by ATTsu_0_1G27120.
- 2 H+, proton + (2R,3S)-3-Isopropylmalate + 7.76034e-05 prot_G00541 + 0.000159793 prot_G01202 -> H2O, water + 2-Isopropylmaleate in the chloroplast. 3-Isopropylmalate hydro-lyase (EC 4.2.1.33), encoded by ATTsu_0_2G42260 and ATTsu_0_4G20580.
- H2O, water + [FA0705] CoA 2:0 [Acetyl coenzyme A] + 3-Methyl-2-oxobutanoate + 0.034979 prot_G00241 -> H+, proton + alpha-Isopropylmalate + Coenzyme A in the chloroplast. acetyl-CoA:3-methyl-2-oxobutanoate C-acetyltransferase (thioester-hydrolysing, carboxymethyl-forming); (EC 2.3.3.13), encoded by ATTsu_0_1G66520.
- H+, proton + (2R,3S)-3-Isopropylmalate + Nicotinamide adenine dinucleotide + 1.10641 prot_G00215 -> Nicotinamide adenine dinucleotide - reduced + (2S)-2-Isopropyl-3-oxosuccinate in the chloroplast. (2R,3S)-3-isopropylmalate:NAD+ oxidoreductase (EC 1.1.1.85), encoded by ATTsu_0_1G72710.
- (2S)-2-Isopropyl-3-oxosuccinate + 1.10641 prot_G00215 -> H+, proton + 4-Methyl-2-oxopentanoate + CO2, carbon dioxide in the chloroplast. 2-Oxo-4-methyl-3-carboxypentanoate decarboxylation (EC 1.1.1.85), encoded by ATTsu_0_1G72710.
- Nicotinamide adenine dinucleotide phosphate - reduced + H+, proton + 3-Hydroxy-3-methyl-2-oxobutanoic acid + 3.27932 prot_G00941 -> Nicotinamide adenine dinucleotide phosphate + (R)-2,3-dihydroxy-3-methylbutanoate in the chloroplast. (R)-2,3-Dihydroxy-3-methylbutanoate:NADP+ oxidoreductase (isomerizing) (reversible) (EC 1.1.1.86), encoded by ATTsu_0_3G53980.
- Nicotinamide adenine dinucleotide phosphate + (R)-2,3-dihydroxy-3-methylbutanoate + 3.27932 prot_G00941 -> Nicotinamide adenine dinucleotide phosphate - reduced + H+, proton + 3-Hydroxy-3-methyl-2-oxobutanoic acid in the chloroplast. (R)-2,3-Dihydroxy-3-methylbutanoate:NADP+ oxidoreductase (isomerizing) (EC 1.1.1.86), encoded by ATTsu_0_3G53980.
- Nicotinamide adenine dinucleotide phosphate - reduced + H+, proton + (R)-3-Hydroxy-3-methyl-2-oxopentanoate + 3.27932 prot_G00941 -> Nicotinamide adenine dinucleotide phosphate + (R)-2,3-Dihydroxy-3-methylpentanoate in the chloroplast. (R)-2,3-Dihydroxy-3-methylpentanoate:NADP+ oxidoreductase (isomerizing) (reversible) (EC 1.1.1.86), encoded by ATTsu_0_3G53980.
- Nicotinamide adenine dinucleotide phosphate + (R)-2,3-Dihydroxy-3-methylpentanoate + 3.27932 prot_G00941 -> Nicotinamide adenine dinucleotide phosphate - reduced + H+, proton + (R)-3-Hydroxy-3-methyl-2-oxopentanoate in the chloroplast. (R)-2,3-Dihydroxy-3-methylpentanoate:NADP+ oxidoreductase (isomerizing) (EC 1.1.1.86), encoded by ATTsu_0_3G53980.
- H2O, water + Pyruvate + [FA0705] CoA 2:0 [Acetyl coenzyme A] + H+, proton + 0.447799 prot_standard -> (R)-2-Methylmalate + Coenzyme A in the chloroplast. rxn05109 (EC 2.3.3.21), no gene assigned. Evidence and GPR from Uniprot or BRENDA
- (R)-2-Methylmalate + 0.447799 prot_standard -> H2O, water + 2-Methylmaleate in the chloroplast. (R)-2-methylmalate hydro-lyase (2-methylmaleate-forming) (EC 4.2.1.35), no gene assigned. Evidence and GPR from Uniprot or BRENDA
- H2O, water + [FA0705] CoA 2:0 [Acetyl coenzyme A] + 3-Methyl-2-oxobutanoate + 0.0284185 prot_G01567 -> H+, proton + alpha-Isopropylmalate + Coenzyme A in the chloroplast. acetyl-CoA:3-methyl-2-oxobutanoate C-acetyltransferase (thioester-hydrolysing, carboxymethyl-forming); (EC 2.3.3.13), encoded by ATTsu_0_5G29860.
- Pyruvate + 2 H+, proton + 2-Oxobutanoate + 1.04258 prot_G00942 -> (S)-2-Aceto-2-hydroxybutanoate + CO2, carbon dioxide in the chloroplast. pyruvate:2-oxobutanoate acetaldehydetransferase (decarboxylating) (EC 2.2.1.6), encoded by ATTsu_0_3G44400.
- (S)-2-Aceto-2-hydroxybutanoate + 3.27932 prot_G00941 -> (R)-3-Hydroxy-3-methyl-2-oxopentanoate in the chloroplast. (S)-2-Aceto-2-hydroxybutanoate:NADP+ oxidoreductase (isomerizing) (EC 1.1.1.86), encoded by ATTsu_0_3G53980.
- (R)-3-Hydroxy-3-methyl-2-oxopentanoate + 3.27932 prot_G00941 -> (S)-2-Aceto-2-hydroxybutanoate in the chloroplast. (S)-2-Aceto-2-hydroxybutanoate:NADP+ oxidoreductase (isomerizing) (reversible) (EC 1.1.1.86), encoded by ATTsu_0_3G53980.
- H2O, water + [FA0705] CoA 2:0 [Acetyl coenzyme A] + 3-Methyl-2-oxobutanoate + 0.0284228 prot_G01534 -> H+, proton + alpha-Isopropylmalate + Coenzyme A in the chloroplast. acetyl-CoA:3-methyl-2-oxobutanoate C-acetyltransferase (thioester-hydrolysing, carboxymethyl-forming); (EC 2.3.3.13), encoded by ATTsu_0_5G29870.
- H2O, water + 2-Methylmaleate + 0.447799 prot_standard -> D-erythro-3-Methylmalate in the chloroplast. 2-methylmaleate hydratase; (EC 4.2.1.35), no gene assigned. Evidence and GPR from Uniprot or BRENDA
- H2O, water + 2-Isopropylmaleate + 7.76034e-05 prot_G00541 + 0.000159793 prot_G01202 -> 2 H+, proton + alpha-Isopropylmalate in the chloroplast. 2-Isopropylmalate hydro-lyase (reversible) (EC 4.2.1.33), encoded by ATTsu_0_2G42260 and ATTsu_0_4G20580.
- H2O, water + 2-Isopropylmaleate + 7.76034e-05 prot_G00541 + 0.000159793 prot_G01202 -> 2 H+, proton + (2R,3S)-3-Isopropylmalate in the chloroplast. 3-Isopropylmalate hydro-lyase (reversible) (EC 4.2.1.33), encoded by ATTsu_0_2G42260 and ATTsu_0_4G20580.
- H2O, water + 3-Methyl-2-oxobutanoate + 0.599089 prot_G00856 -> (R)-2,3-dihydroxy-3-methylbutanoate in the chloroplast. (R)-2,3-Dihydroxy-3-methylbutanoate hydro-lyase (reversible) (EC 4.2.1.9), encoded by ATTsu_0_3G33170.
- (R)-2,3-dihydroxy-3-methylbutanoate + 0.599089 prot_G00856 -> H2O, water + 3-Methyl-2-oxobutanoate in the chloroplast. (R)-2,3-Dihydroxy-3-methylbutanoate hydro-lyase (EC 4.2.1.9), encoded by ATTsu_0_3G33170.
- (R)-2,3-Dihydroxy-3-methylpentanoate + 0.599089 prot_G00856 -> H2O, water + (S)-3-Methyl-2-oxopentanoic acid in the chloroplast. (R)-2,3-Dihydroxy-3-methylpentanoate hydro-lyase (EC 4.2.1.9), encoded by ATTsu_0_3G33170.

Genes: ATTsu_0_3G44400, At1g31180, At1g80560, At5g14200, ATTsu_0_3G18930, ATTsu_0_3G45470, ATTsu_0_1G27120, ATTsu_0_1G66520, ATTsu_0_5G29860, ATTsu_0_5G29870, ATTsu_0_1G72710, ATTsu_0_2G42260, ATTsu_0_4G20580, ATTsu_0_3G53980, ATTsu_0_3G33170

Subsystem: Valine, leucine and isoleucine biosynthesis